Starch and sucrose metabolism in Eggerthella lenta
Subsystem of 84112.3 (emmamglass/PATHGENN), a genome-scale metabolic model of Eggerthella lenta. It holds 4 reactions and 3 genes.
The model file names no subsystems; reactions are grouped by the subsystem or pathway that their identifiers have in BiGG, VMH, KEGG or MetaCyc, so a group may be only a fragment of its pathway.
Gene identifiers with a prefix, such as aarg:Aargi30884_05980, appear to be sequence matches in KEGG and can belong to other species.

1. beta-D-Glucose 1-phosphate 1,6-phosphomutase (rxn01967_c), EC 5.4.2.6
   beta-D-Glucose 1-phosphate <-> beta-D-Glucose 6-phosphate  (cytosol)
   Genes: aarg:Aargi30884_05980

2. UDP glucuronic epimerase (rxn38824_c), EC 5.1.3.6
   UDPglucuronate <-> UDPgalacturonate  (cytosol)
   Genes: deo:CAY53_10930

3. Udpglucose:D-Glucose-6-Phosphate 1-Alpha-D-Glucosyltransferase, Nucleus (rxn35505_c), EC 2.4.1.15
   UDP-glucose + 6-O-phosphonato-alpha-D-glucopyranose <-> Trehalose 6-phosphate + UDP  (cytosol)
   Genes: ele:Elen_1968

4. R06228 (rxn38812_c), EC 3.1.3.12
   H2O + Trehalose 6-phosphate <-> TRHL + Phosphate  (cytosol)
   Genes: ele:Elen_1968

Genes: aarg:Aargi30884_05980, deo:CAY53_10930, ele:Elen_1968